1199191.3 (emmamglass/PATHGENN): Aminobenzoate degradation
Organism: Legionella pneumophila subsp. pneumophila str. Thunder Bay
7 reactions and 10 genes.
The model file names no subsystems; reactions are grouped by the subsystem or pathway that their identifiers have in BiGG, VMH, KEGG or MetaCyc, so a group may be only a fragment of its pathway.
Gene identifiers with a prefix, such as syn:slr0619, appear to be sequence matches in KEGG and can belong to other species.

1. 5-carboxyvanillate 5-carboxy-lyase (vanillate-forming)
   4-Hydroxy-5-methoxy-1,3-benzenedicarboxylate + H+ -> Vanillate + CO2  (cytosol)
   Genes: syn:slr0619

2. Benzoyl phosphate phosphohydrolase, EC 3.6.1.7
   Benzoyl phosphate + H2O -> Benzoate + Phosphate + H+  (cytosol)
   Genes: lpu:LPE509_01305 or pecq:AD017_30410

3. Nitrile aminohydrolase, EC 3.5.5.1
   Cyanobenzene + 2 H2O <-> NH3 + Benzoate  (cytosol)
   Genes: dar:Daro_3329

4. Acylamide aminohydrolase, EC 3.5.1.4
   Benzamide + H2O -> NH3 + Benzoate  (cytosol)
   Genes: lagg:B0E33_10030 or lpn:lpg2852 or lpn:lpg2355 or vei:Veis_0353

5. 4-Hydroxybenzoylformate carboxy-lyase, EC 4.1.1.7
   4-Hydroxybenzoylformate + H+ -> p-Hydroxybenzaldehyde + CO2  (cytosol)
   Genes: lpn:lpg0233

6. Benzoylformate Carboxy-Lyase (Benzaldehyde-Forming), EC 4.1.1.7
   Benzoylformate + H+ -> Benzaldehyde + CO2  (cytosol)
   Genes: lpn:lpg0233

7. 4-Hydroxybenzoate Carboxy-Lyase (Phenol-Forming), EC 4.1.1.61
   4-Hydroxybenzoate + H+ -> Phenol + CO2  (cytosol)
   Genes: lpn:lpg2883